Glycine, serine, alanine, and threonine metabolism in Clostridium spiroforme DSM 1552
Subsystem of AGORA 1.03 Clostridium spiroforme DSM 1552, a genome-scale metabolic model of Clostridium spiroforme DSM 1552. It holds 13 reactions and 15 genes.

reaction | equation | compartment | EC | gene rule | PMID
AOBUTDs: L-2-amino-3-oxobutanoate decarboxylation (spontaneous) | L-2-amino-3-oxobutanoic acid + H+ -> ammonioacetone + CO2 | cytosol | 1.1.1.381 | - | -
ASPKi: aspartate kinase, irreversible | L-aspartate(1-) + ATP -> 4-Phospho-L-aspartate + ADP | cytosol | - | 428126.7.peg.1011 or 428126.7.peg.2228 or 428126.7.peg.757 | -
ASAD: aspartate-semialdehyde dehydrogenase | L-Aspartate 4-semialdehyde + NADP+ + phosphate <-> 4-Phospho-L-aspartate + H+ + NADPH | cytosol | 1.2.1.11 | 428126.7.peg.756 | -
HSDx: homoserine dehydrogenase (NADH) | L-homoserine + NAD+ <-> L-Aspartate 4-semialdehyde + H+ + NADH | cytosol | - | 428126.7.peg.758 | -
HSDy: homoserine dehydrogenase (NADPH) | L-homoserine + NADP+ <-> L-Aspartate 4-semialdehyde + H+ + NADPH | cytosol | 1.1.1.3 | 428126.7.peg.758 | -
HSK: homoserine kinase | ATP + L-homoserine -> ADP + H+ + O-phosphonato-L-homoserine(2-) | cytosol | 2.7.1.39 | 428126.7.peg.2075 or 428126.7.peg.760 | -
THRS: Threonine Synthase | H2O + O-phosphonato-L-homoserine(2-) -> phosphate + L-threonine | cytosol | 4.2.3.1 | 428126.7.peg.759 | -
THRAi: Threonine aldolase | L-threonine -> acetaldehyde + Glycine | cytosol | - | 428126.7.peg.1458 | -
GHMT2r: Glycine Hydroxymethyltransferase, Reversible | L-serine + 5,6,7,8-Tetrahydrofolate <-> Glycine + H2O + 5,10-Methylenetetrahydrofolate | cytosol | 2.1.2.1 | 428126.7.peg.2137 | -
THRD_L: L-Threonine Deaminase | L-threonine -> 2-Oxobutanoate + Ammonium | cytosol | 4.3.1.19 | 428126.7.peg.713 | -
PGCDr: 3-Phospho-D-glycerateNAD+ 2-oxidoreductase | 3-Phospho-D-glycerate + NAD+ <-> 3-phosphonatooxypyruvate(3-) + H+ + NADH | cytosol | - | 428126.7.peg.1602 or 428126.7.peg.1916 | -
PSERT: Phosphoserine Transaminase | 3-phosphonatooxypyruvate(3-) + L-glutamate(1-) -> 2-Oxoglutarate + O-Phospho-L-serine | cytosol | 2.6.1.52 | 428126.7.peg.1917 | -
PSP_L: Phosphoserine Phosphatase (L-Serine) | H2O + O-Phospho-L-serine -> phosphate + L-serine | cytosol | 3.1.3.3 | 428126.7.peg.834 | -

Genes: 428126.7.peg.756, 428126.7.peg.1011, 428126.7.peg.2228, 428126.7.peg.757, 428126.7.peg.2137, 428126.7.peg.758, 428126.7.peg.2075, 428126.7.peg.760, 428126.7.peg.1602, 428126.7.peg.1916, 428126.7.peg.1917, 428126.7.peg.834, 428126.7.peg.1458, 428126.7.peg.713, 428126.7.peg.759